One subsystem of Lactobacillus paracollinoides DSM 15502 = JCM 11969 (Tjmoutinho/Lactobacillus), a genome-scale metabolic model of Secundilactobacillus paracollinoides DSM 15502 = JCM 11969: 8 reactions and 7 genes.
The model file names no subsystems; reactions are grouped by the subsystem or pathway that their identifiers have in BiGG, VMH, KEGG or MetaCyc, so a group may be only a fragment of its pathway.

- D-Ribulose5-phosphate -> Formate + H+ + 3-4-dihydroxy-2-butanone4-phosphate in the cytosol. D-ribulose 5-phosphate formate-lyase (L-3,4-dihydroxybutan-2-one 4-phosphate-forming) (EC 4.1.99.12), encoded by 1423785_._3_._peg_._964 and 1423785_._3_._peg_._964.
- 4--1-D-Ribitylamino-5-aminouracil + 3-4-dihydroxy-2-butanone4-phosphate <-> 2 H2O + Phosphate + H+ + 6-7-Dimethyl-8--1-D-ribityllumazine in the cytosol. 5-amino-6-(D-ribitylamino)uracil butanedionetransferase (EC 2.5.1.78), encoded by 1423785_._3_._peg_._963.
- H+ + 2 6-7-Dimethyl-8--1-D-ribityllumazine -> Riboflavin + 4--1-D-Ribitylamino-5-aminouracil in the cytosol. 6,7-Dimethyl-8-(1-D-ribityl)lumazine:6,7-dimethyl-8-(1-D-ribityl)lumazine 2,3-butanediyltransferase (EC 2.5.1.9), encoded by 1423785_._3_._peg_._966.
- ATP + Riboflavin <-> ADP + FMN + H+ in the cytosol. ATP:riboflavin 5'-phosphotransferase (EC 2.7.1.26), encoded by (1423785_._3_._peg_._561 or 1423785_._3_._peg_._934) and (1423785_._3_._peg_._561 or 1423785_._3_._peg_._934).
- ATP + FMN -> PPi + FAD in the cytosol. ATP:FMN adenylyltransferase (EC 2.7.7.2), encoded by (1423785_._3_._peg_._561 or 1423785_._3_._peg_._934) and (1423785_._3_._peg_._561 or 1423785_._3_._peg_._934).
- 3 H2O + GTP -> PPi + Formate + 3 H+ + 2,5-Diamino-6-(5'-phosphoribosylamino)-4-pyrimidineone in the cytosol. GTP 7,8-8,9-dihydrolase (diphosphate-forming) (EC 3.5.4.25), encoded by 1423785_._3_._peg_._964.
- H2O + H+ + 2,5-Diamino-6-(5'-phosphoribosylamino)-4-pyrimidineone -> NH3 + 5-Amino-6--5-phosphoribosylaminouracil in the cytosol. 2,5-Diamino-6-hydroxy-4-(5-phosphoribosylamino)-pyrimidine 2-aminohydrolase (EC 3.5.4.26), encoded by (1423785_._3_._peg_._967 and 1423785_._3_._peg_._967) or 1423785_._3_._peg_._3548.
- NADP + 5-Amino-6--5-phosphoribitylaminouracil <-> NADPH + H+ + 5-Amino-6--5-phosphoribosylaminouracil in the cytosol. 5-amino-6-(5-phosphoribitylamino)uracil:NADP+ 1'-oxidoreductase (EC 1.1.1.193), encoded by 1423785_._3_._peg_._967 or 1423785_._3_._peg_._967.

Genes: 1423785_._3_._peg_._964, 1423785_._3_._peg_._561, 1423785_._3_._peg_._934, 1423785_._3_._peg_._963, 1423785_._3_._peg_._966, 1423785_._3_._peg_._967, 1423785_._3_._peg_._3548

Subsystem: Riboflavin metabolism